A KEGG organism pathway
Organism: Candida orthopsilosis (Eukaryotes > Fungi > Ascomycetes > Pichiomycetes)
The steps and any description are KEGG's general ones. This genome's genes are matched to them by orthology.

Reaction sequence 1
1. D-Fructose 6-phosphate => D-Glucosamine 6-phosphate. L-Glutamine + D-Fructose 6-phosphate <=> L-Glutamate + D-Glucosamine 6-phosphate (R00768, EC 2.6.1.16). Catalysed by glutamine---fructose-6-phosphate transaminase (isomerizing): CORT_0C04540.
2. D-Glucosamine 6-phosphate => N-Acetyl-D-glucosamine 6-phosphate. Acetyl-CoA + D-Glucosamine 6-phosphate <=> CoA + N-Acetyl-D-glucosamine 6-phosphate (R02058, EC 2.3.1.4). Catalysed by glucosamine-phosphate N-acetyltransferase: CORT_0A10630.
3. N-Acetyl-D-glucosamine 6-phosphate <=> N-Acetyl-alpha-D-glucosamine 1-phosphate (R08193, EC 5.4.2.3). Catalysed by phosphoacetylglucosamine mutase: CORT_0D01680.
4. N-Acetyl-alpha-D-glucosamine 1-phosphate => UDP-N-acetyl-alpha-D-glucosamine. UTP + N-Acetyl-alpha-D-glucosamine 1-phosphate <=> Diphosphate + UDP-N-acetyl-alpha-D-glucosamine (R00416, EC 2.7.7.23). Catalysed by UDP-N-acetylglucosamine/UDP-N-acetylgalactosamine diphosphorylase: CORT_0F01270.

Reaction sequence 2
1. alpha-D-Glucose => alpha-D-Glucose 6-phosphate. ATP + alpha-D-Glucose <=> ADP + alpha-D-Glucose 6-phosphate (R01786, EC 2.7.1.1). Catalysed by hexokinase: CORT_0D04340, CORT_0D06160, CORT_0G00190.
2. alpha-D-Glucose 6-phosphate => D-Glucose 1-phosphate. D-Glucose 1-phosphate <=> alpha-D-Glucose 6-phosphate (R00959, EC 5.4.2.2). Catalysed by phosphoglucomutase: CORT_0A00340, CORT_0C01220.
3. D-Glucose 1-phosphate => UDP-glucose. UTP + D-Glucose 1-phosphate <=> Diphosphate + UDP-glucose (R00289, EC 2.7.7.9). Catalysed by UTP--glucose-1-phosphate uridylyltransferase: CORT_0D03940.

Reaction sequence 3
1. D-Mannose => D-Mannose 6-phosphate. ATP + D-Mannose <=> ADP + D-Mannose 6-phosphate (R01326, EC 2.7.1.1). Catalysed by hexokinase: CORT_0D04340, CORT_0D06160, CORT_0G00190.
2. D-Mannose 6-phosphate <=> D-Mannose 1-phosphate (R01818, EC 5.4.2.8). Catalysed by phosphomannomutase: CORT_0B07700.
3. D-Mannose 1-phosphate => GDP-mannose. GTP + D-Mannose 1-phosphate <=> Diphosphate + GDP-mannose (R00885, EC 2.7.7.13). Catalysed by mannose-1-phosphate guanylyltransferase: CORT_0C01250.

Reaction sequence 4
1. alpha-D-Galactose => alpha-D-Galactose 1-phosphate. ATP + alpha-D-Galactose <=> ADP + alpha-D-Galactose 1-phosphate (R01092, EC 2.7.1.6). Catalysed by galactokinase: CORT_0B07370.
2. alpha-D-Galactose 1-phosphate => UDP-alpha-D-galactose. UDP-glucose + alpha-D-Galactose 1-phosphate <=> D-Glucose 1-phosphate + UDP-alpha-D-galactose (R00955, EC 2.7.7.12). Catalysed by UDPglucose--hexose-1-phosphate uridylyltransferase: CORT_0B07410.

Further reactions
* dTDP-glucose => dTDP-4-oxo-6-deoxy-D-glucose. dTDP-glucose <=> dTDP-4-oxo-6-deoxy-D-glucose + H2O (R06513, EC 4.2.1.46). Catalysed by dTDP-glucose 4,6-dehydratase: CORT_0B07400.
* D-Fructose 6-phosphate <=> D-Mannose 6-phosphate. D-Mannose 6-phosphate <=> D-Fructose 6-phosphate (R00772, EC 5.3.1.8). Catalysed by mannose-6-phosphate isomerase: CORT_0C05450.
* N-Acetyl-alpha-D-galactosamine 1-phosphate => UDP-N-acetyl-D-galactosamine. UTP + N-Acetyl-alpha-D-galactosamine 1-phosphate <=> Diphosphate + UDP-N-acetyl-D-galactosamine (R10183, EC 2.7.7.83). Catalysed by UDP-N-acetylglucosamine/UDP-N-acetylgalactosamine diphosphorylase: CORT_0F01270.
* myo-Inositol => D-Glucuronate. myo-Inositol + Oxygen <=> D-Glucuronate + H2O (R01184, EC 1.13.99.1). Catalysed by inositol oxygenase: CORT_0B02310.
* UDP-glucose <=> UDP-alpha-D-galactose (R00291, EC 5.1.3.2). Catalysed by UDP-glucose 4-epimerase: CORT_0B07380.
* alpha-D-Glucose 6-phosphate <=> D-Fructose 6-phosphate (R13199, EC 5.3.1.9). Catalysed by glucose-6-phosphate isomerase: CORT_0D04990.
* D-Fructose => D-Fructose 6-phosphate. ATP + D-Fructose <=> ADP + D-Fructose 6-phosphate (R00760, EC 2.7.1.1). Catalysed by hexokinase: CORT_0D04340, CORT_0D06160, CORT_0G00190.
* D-Glucosamine => D-Glucosamine 6-phosphate. ATP + D-Glucosamine <=> ADP + D-Glucosamine 6-phosphate (R01961, EC 2.7.1.1). Catalysed by hexokinase: CORT_0D04340, CORT_0D06160, CORT_0G00190.

Name of this pathway: Biosynthesis of nucleotide sugars - Candida orthopsilosis
KEGG pathway cot01250
Class: Pathway map

Modules complete in this genome
* UDP-Glc biosynthesis, Glc => UDP-Glc (M00549)
* UDP-Gal biosynthesis, Gal => UDP-Gal (M00554)
* UDP-GlcNAc biosynthesis, eukaryotes, Fru-6P => UDP-GlcNAc (M00892)
* GDP-Man biosynthesis, Man => GDP-Man (M01015)
* GDP-Man biosynthesis, Fru-6P => GDP-Man (M01000)
